Transport, Inner Membrane in an organism or community that the file does not name
Subsystem of E. coli iJR904 (bioasp/meneco-pp), a genome-scale metabolic model of an organism or community that the file does not name. It holds 180 reactions.
The model file names no subsystems; reactions are grouped by the subsystem or pathway that their identifiers have in BiGG, VMH, KEGG or MetaCyc, so a group may be only a fragment of its pathway.

1. 1,2 diacylglycerol transport via flipping (periplasm to cytoplasm, n-C12:0) (12DGR120tipp)
   1,2-Diacyl-sn-glycerol (didodecanoyl, n-C12:0) [periplasm] -> 1,2-Diacyl-sn-glycerol (didodecanoyl, n-C12:0) [cytosol]

2. 1,2 diacylglycerol transport via flipping (periplasm to cytoplasm, n-C16:1) (12DGR161tipp)
   1,2-Diacyl-sn-glycerol (dihexadec-9-enoyl, n-C16:1) [periplasm] -> 1,2-Diacyl-sn-glycerol (dihexadec-9-enoyl, n-C16:1) [cytosol]

3. 1,2 diacylglycerol transport via flipping (periplasm to cytoplasm, n-C18:0) (12DGR180tipp)
   1,2-Diacyl-sn-glycerol (dioctadecanoyl, n-C18:0) [periplasm] -> 1,2-Diacyl-sn-glycerol (dioctadecanoyl, n-C18:0) [cytosol]

4. 1,2 diacylglycerol transport via flipping (periplasm to cytoplasm, n-C18:1) (12DGR181tipp)
   1,2-Diacyl-sn-glycerol (dioctadec-11-enoyl, n-C18:1) [periplasm] -> 1,2-Diacyl-sn-glycerol (dioctadec-11-enoyl, n-C18:1) [cytosol]

5. (R)-Propane-1,2-diol facilitated transport (periplasm) (12PPDRtpp)
   (R)-Propane-1,2-diol [periplasm] <-> (R)-Propane-1,2-diol [cytosol]

6. (S)-Propane-1,2-diol facilitated transport (periplasm) (12PPDStpp)
   (S)-Propane-1,2-diol [periplasm] <-> (S)-Propane-1,2-diol [cytosol]

7. 1,4-alpha-D-glucan transport via ABC system (periplasm) (14GLUCANabcpp)
   1,4-alpha-D-glucan [periplasm] + ATP C10H12N5O13P3 [cytosol] + H2O [cytosol] -> ADP C10H12N5O10P2 [cytosol] + H+ [cytosol] + Phosphate [cytosol] + 1,4-alpha-D-glucan [cytosol]

8. 2-Acyl-sn-glycero-3-phosphatidate (n-C14:0) transporter via facilitated diffusion (periplasm) (2AGPA140tipp)
   2-tetradecanoyl-sn-glycerol 3-phosphate [periplasm] -> 2-tetradecanoyl-sn-glycerol 3-phosphate [cytosol]

9. 2-Acyl-sn-glycero-3-phosphatidate (n-C14:1) transporter via facilitated diffusion (periplasm) (2AGPA141tipp)
   2-tetradec-7-enoyl-sn-glycerol 3-phosphate [periplasm] -> 2-tetradec-7-enoyl-sn-glycerol 3-phosphate [cytosol]

10. 2-Acyl-sn-glycero-3-phosphatidate (n-C16:0) transporter via facilitated diffusion (periplasm) (2AGPA160tipp)
   2-hexadecanoyl-sn-glycerol 3-phosphate [periplasm] -> 2-hexadecanoyl-sn-glycerol 3-phosphate [cytosol]

11. 2-Acyl-sn-glycero-3-phosphatidate (n-C18:0) transporter via facilitated diffusion (periplasm) (2AGPA180tipp)
   2-octadecanoyl-sn-glycerol 3-phosphate [periplasm] -> 2-octadecanoyl-sn-glycerol 3-phosphate [cytosol]

12. 2-Acyl-sn-glycero-3-phosphatidate (n-C18:1) transporter via facilitated diffusion (periplasm) (2AGPA181tipp)
   2-octadec-11-enoyl-sn-glycerol 3-phosphate [periplasm] -> 2-octadec-11-enoyl-sn-glycerol 3-phosphate [cytosol]

13. 2-Acyl-sn-glycero-3-phosphoethanolamine (n-C14:0) transporter via facilitated diffusion (periplasm) (2AGPE140tipp)
   2-Acyl-sn-glycero-3-phosphoethanolamine (n-C14:0) [periplasm] -> 2-Acyl-sn-glycero-3-phosphoethanolamine (n-C14:0) [cytosol]

14. 2-Acyl-sn-glycero-3-phosphoethanolamine (n-C16:0) transporter via facilitated diffusion (periplasm) (2AGPE160tipp)
   2-Acyl-sn-glycero-3-phosphoethanolamine (n-C16:0) [periplasm] -> 2-Acyl-sn-glycero-3-phosphoethanolamine (n-C16:0) [cytosol]

15. 2-Acyl-sn-glycero-3-phosphoethanolamine (n-C16:1) transporter via facilitated diffusion (periplasm) (2AGPE161tipp)
   2-Acyl-sn-glycero-3-phosphoethanolamine (n-C16:1) [periplasm] -> 2-Acyl-sn-glycero-3-phosphoethanolamine (n-C16:1) [cytosol]

16. 2-Acyl-sn-glycero-3-phosphoethanolamine (n-C18:0) transporter via facilitated diffusion (periplasm) (2AGPE180tipp)
   2-Acyl-sn-glycero-3-phosphoethanolamine (n-C18:0) [periplasm] -> 2-Acyl-sn-glycero-3-phosphoethanolamine (n-C18:0) [cytosol]

17. 2-Acyl-sn-glycero-3-phosphoethanolamine (n-C18:1) transporter via facilitated diffusion (periplasm) (2AGPE181tipp)
   2-Acyl-sn-glycero-3-phosphoethanolamine (n-C18:1) [periplasm] -> 2-Acyl-sn-glycero-3-phosphoethanolamine (n-C18:1) [cytosol]

18. 2-Acyl-sn-glycero-3-phosphoglycerol (n-C12:0) transporter via facilitated diffusion (periplasm) (2AGPG120tipp)
   2-Acyl-sn-glycero-3-phosphoglycerol (n-C12:0) [periplasm] -> 2-Acyl-sn-glycero-3-phosphoglycerol (n-C12:0) [cytosol]

19. 2-Acyl-sn-glycero-3-phosphoglycerol (n-C14:1) transporter via facilitated diffusion (periplasm) (2AGPG141tipp)
   2-Acyl-sn-glycero-3-phosphoglycerol (n-C14:1) [periplasm] -> 2-Acyl-sn-glycero-3-phosphoglycerol (n-C14:1) [cytosol]

20. 2-Acyl-sn-glycero-3-phosphoglycerol (n-C16:0) transporter via facilitated diffusion (periplasm) (2AGPG160tipp)
   2-Acyl-sn-glycero-3-phosphoglycerol (n-C16:0) [periplasm] -> 2-Acyl-sn-glycero-3-phosphoglycerol (n-C16:0) [cytosol]

21. 2-Acyl-sn-glycero-3-phosphoglycerol (n-C16:1) transporter via facilitated diffusion (periplasm) (2AGPG161tipp)
   2-Acyl-sn-glycero-3-phosphoglycerol (n-C16:1) [periplasm] -> 2-Acyl-sn-glycero-3-phosphoglycerol (n-C16:1) [cytosol]

22. 2-Acyl-sn-glycero-3-phosphoglycerol (n-C18:0) transporter via facilitated diffusion (periplasm) (2AGPG180tipp)
   2-Acyl-sn-glycero-3-phosphoglycerol (n-C18:0) [periplasm] -> 2-Acyl-sn-glycero-3-phosphoglycerol (n-C18:0) [cytosol]

23. 2-Acyl-sn-glycero-3-phosphoglycerol (n-C18:1) transporter via facilitated diffusion (periplasm) (2AGPG181tipp)
   2-Acyl-sn-glycero-3-phosphoglycerol (n-C18:1) [periplasm] -> 2-Acyl-sn-glycero-3-phosphoglycerol (n-C18:1) [cytosol]

24. Acetaldehyde reversible transport (periplasm) (ACALDtpp)
   Acetaldehyde [periplasm] <-> Acetaldehyde [cytosol]

25. N-acetyl-D-mannosamine transport via PTS  (periplasm) (ACMANAptspp)
   N-Acetyl-D-mannosamine [periplasm] + Phosphoenolpyruvate [cytosol] -> Pyruvate [cytosol] + N-Acetyl-D-mannosamine 6-phosphate [cytosol]

26. N-acetylmuramate transport via PEP:Pyr PTS (periplasm) (ACMUMptspp)
   N-Acetylmuramate [periplasm] + Phosphoenolpyruvate [cytosol] -> Pyruvate [cytosol] + N-acetylmuramate 6-phosphate [cytosol]

27. N-acetylneuraminate proton symport (periplasm) (ACNAMt2pp)
   N-Acetylneuraminate [periplasm] + H+ [periplasm] -> H+ [cytosol] + N-Acetylneuraminate [cytosol]

28. O-Acetyl-L-serine export via facilitated transport (ACSERtpp)
   O-Acetyl-L-serine [cytosol] -> O-Acetyl-L-serine [periplasm]

29. Acetate reversible transport via proton symport (periplasm) (ACt2rpp)
   Acetate [periplasm] + H+ [periplasm] <-> Acetate [cytosol] + H+ [cytosol]

30. Adenine transport via proton symport (reversible) (periplasm) (ADEt2rpp)
   Adenine [periplasm] + H+ [periplasm] <-> H+ [cytosol] + Adenine [cytosol]

31. Adenosine transport in via proton symport (periplasm) (ADNt2pp)
   Adenosine [periplasm] + H+ [periplasm] -> H+ [cytosol] + Adenosine [cytosol]

32. Adenosylcobalamin transport via ABC system (periplasm) (ADOCBLabcpp)
   Adenosylcobalamin [periplasm] + ATP C10H12N5O13P3 [cytosol] + H2O [cytosol] -> ADP C10H12N5O10P2 [cytosol] + H+ [cytosol] + Adenosylcobalamin [cytosol] + Phosphate [cytosol]

33. L-alanine transport in via proton symport (periplasm) (ALAt2pp)
   ala-L [periplasm] + H+ [periplasm] -> H+ [cytosol] + ala-L [cytosol]

34. Allantoin transport in via proton symport (periplasm) (ALLTNt2rpp)
   Allantoin [periplasm] + H+ [periplasm] <-> H+ [cytosol] + Allantoin [cytosol]

35. Aerobactin transport via ABC system (periplasm) (ARBTNabcpp)
   arbtn-fe3 [periplasm] + ATP C10H12N5O13P3 [cytosol] + H2O [cytosol] -> ADP C10H12N5O10P2 [cytosol] + H+ [cytosol] + arbtn-fe3 [cytosol] + Phosphate [cytosol]

36. L-arabinose transport via ABC system (periplasm) (ARBabcpp), EC 3.6.3.17
   arab-L [periplasm] + ATP C10H12N5O13P3 [cytosol] + H2O [cytosol] -> ADP C10H12N5O10P2 [cytosol] + H+ [cytosol] + Phosphate [cytosol] + arab-L [cytosol]

37. L-ascorbate transport via PEP:Pyr PTS (periplasm) (ASCBptspp)
   ascb-L [periplasm] + Phosphoenolpyruvate [cytosol] -> Pyruvate [cytosol] + L-ascorbate-6-phosphate [cytosol]

38. L-asparagine transport via ABC system (periplasm) (ASNabcpp)
   asn-L [periplasm] + ATP C10H12N5O13P3 [cytosol] + H2O [cytosol] -> ADP C10H12N5O10P2 [cytosol] + H+ [cytosol] + Phosphate [cytosol] + asn-L [cytosol]

39. L-asparagine reversible transport via proton symport (periplasm) (ASNt2rpp)
   asn-L [periplasm] + H+ [periplasm] <-> H+ [cytosol] + asn-L [cytosol]

40. Arsenite efflux via ATP hydrolysis (periplasm) (ASO3t8pp), EC 3.6.3.16
   Arsenite [cytosol] + ATP C10H12N5O13P3 [cytosol] + H2O [cytosol] -> ADP C10H12N5O10P2 [cytosol] + H+ [cytosol] + Phosphate [cytosol] + Arsenite [periplasm]

41. Aspartate transport via proton symport (2 H) (periplasm) (ASPt2_2pp)
   asp-L [periplasm] + 2 H+ [periplasm] -> 2 H+ [cytosol] + asp-L [cytosol]

42. L-asparate transport via proton symport (3 H) (periplasm) (ASPt2_3pp)
   asp-L [periplasm] + 3 H+ [periplasm] -> 3 H+ [cytosol] + asp-L [cytosol]

43. L-aspartate transport in via proton symport (periplasm) (ASPt2pp)
   asp-L [periplasm] + H+ [periplasm] -> H+ [cytosol] + asp-L [cytosol]

44. Beta-alanine transport in via proton symport (periplasm) (BALAt2pp)
   ala-B [periplasm] + H+ [periplasm] -> H+ [cytosol] + ala-B [cytosol]

45. Butanesulfonate transport via ABC system (periplasm) (BUTSO3abcpp)
   ATP C10H12N5O13P3 [cytosol] + Butanesulfonate [periplasm] + H2O [cytosol] -> Butanesulfonate [cytosol] + ADP C10H12N5O10P2 [cytosol] + H+ [cytosol] + Phosphate [cytosol]

46. Cobinamide transport via ABC system (uptake, periplasm) (CBIuabcpp), EC 3.6.3.33
   ATP C10H12N5O13P3 [cytosol] + Cobinamide [periplasm] + H2O [cytosol] -> ADP C10H12N5O10P2 [cytosol] + H+ [cytosol] + Cobinamide [cytosol] + Phosphate [cytosol]

47. Cob(1)alamin transport via ABC system (periplasm) (CBL1abcpp), EC 3.6.3.33
   ATP C10H12N5O13P3 [cytosol] + Cob(I)alamin [periplasm] + H2O [cytosol] -> ADP C10H12N5O10P2 [cytosol] + H+ [cytosol] + Cob(I)alamin [cytosol] + Phosphate [cytosol]

48. Choline transport via ABC system (periplasm) (CHLabcpp)
   ATP C10H12N5O13P3 [cytosol] + Choline C5H14NO [periplasm] + H2O [cytosol] -> Choline C5H14NO [cytosol] + ADP C10H12N5O10P2 [cytosol] + H+ [cytosol] + Phosphate [cytosol]

49. Choline transport via proton symport (periplasm) (CHLt2pp)
   Choline C5H14NO [periplasm] + H+ [periplasm] -> Choline C5H14NO [cytosol] + H+ [cytosol]

50. D-carnitine transport via ABC system (periplasm) (CRNDabcpp)
   ATP C10H12N5O13P3 [cytosol] + crn-D [periplasm] + H2O [cytosol] -> ADP C10H12N5O10P2 [cytosol] + H+ [cytosol] + crn-D [cytosol] + Phosphate [cytosol]

51. D-carnitine outward transport (H+ antiport) (CRNDt2rpp)
   crn-D [periplasm] + H+ [periplasm] <-> H+ [cytosol] + crn-D [cytosol]

52. L-carnitine outward transport (H+ antiport) (CRNt2rpp)
   L-Carnitine [periplasm] + H+ [periplasm] <-> H+ [cytosol] + L-Carnitine [cytosol]

53. Cytosine transport in via proton symport (periplasm) (CSNt2pp)
   Cytosine [periplasm] + H+ [periplasm] -> H+ [cytosol] + Cytosine [cytosol]

54. Crotonobetaine transport via ABC system (periplasm) (CTBTabcpp)
   ATP C10H12N5O13P3 [cytosol] + Crotonobetaine [periplasm] + H2O [cytosol] -> ADP C10H12N5O10P2 [cytosol] + H+ [cytosol] + Crotonobetaine [cytosol] + Phosphate [cytosol]

55. Cronobetaine outward transport (H+ antiport) (CTBTt2rpp)
   Crotonobetaine [periplasm] + H+ [periplasm] <-> H+ [cytosol] + Crotonobetaine [cytosol]

56. Deoxyadenosine transport in via proton symport (periplasm) (DADNt2pp)
   dad-2 [periplasm] + H+ [periplasm] -> H+ [cytosol] + dad-2 [cytosol]

57. D-alanine transport in via proton symport (periplasm) (DALAt2pp)
   ala-D [periplasm] + H+ [periplasm] -> H+ [cytosol] + ala-D [cytosol]

58. M-diaminopimelic acid ABC transport (periplasm) (DAPabcpp)
   Meso-2,6-Diaminoheptanedioate [periplasm] + ATP C10H12N5O13P3 [cytosol] + H2O [cytosol] -> ADP C10H12N5O10P2 [cytosol] + H+ [cytosol] + Phosphate [cytosol] + Meso-2,6-Diaminoheptanedioate [cytosol]

59. Deoxyguanosine transport in via proton symport (periplasm) (DGSNt2pp)
   Deoxyguanosine [periplasm] + H+ [periplasm] -> H+ [cytosol] + Deoxyguanosine [cytosol]

60. Ethanolamine transport in via proton symport (ETHAt2pp)
   Ethanolamine [periplasm] + H+ [periplasm] -> H+ [cytosol] + Ethanolamine [cytosol]

61. Ethanol reversible transport via proton symport (periplasm) (ETOHt2rpp)
   Ethanol [periplasm] + H+ [periplasm] <-> H+ [cytosol] + Ethanol [cytosol]

62. Formaldehyde transport via diffusion (periplasm) (FALDtpp)
   Formaldehyde [periplasm] <-> Formaldehyde [cytosol]

63. Enterochelin transport (secretion) (FEENTERtpp)
   Enterochelin [cytosol] + H+ [periplasm] -> H+ [cytosol] + Enterochelin [periplasm]

64. D-fructuronate transport via proton symport, reversible (periplasm) (FRUURt2rpp)
   D-Fructuronate [periplasm] + H+ [periplasm] <-> H+ [cytosol] + D-Fructuronate [cytosol]

65. D-fructose transport via PEP:Pyr PTS (periplasm) (FRUptspp)
   D-Fructose [periplasm] + Phosphoenolpyruvate [cytosol] -> Pyruvate [cytosol] + D-Fructose 1-phosphate [cytosol]

66. Fumarate transport via proton symport (2 H) (periplasm) (FUMt2_2pp)
   Fumarate [periplasm] + 2 H+ [periplasm] -> 2 H+ [cytosol] + Fumarate [cytosol]

67. Succinate:fumarate antiporter (periplasm) (SUCFUMtpp)
   Fumarate [periplasm] + Succinate [cytosol] <-> Succinate [periplasm] + Fumarate [cytosol]

68. Succinate transport via proton symport (2 H) (periplasm) (SUCCt2_2pp)
   2 H+ [periplasm] + Succinate [periplasm] -> Succinate [cytosol] + 2 H+ [cytosol]

69. Tartrate/succinate antiporter (periplasm) (TARTRt7pp)
   Succinate [cytosol] + tartr-L [periplasm] <-> tartr-L [cytosol] + Succinate [periplasm]

70. Succintate transport via proton symport (3 H) (periplasm) (SUCCt2_3pp)
   3 H+ [periplasm] + Succinate [periplasm] -> Succinate [cytosol] + 3 H+ [cytosol]

71. Sn-glycerol-3-phosphoethanolamine transport via ABC system (periplasm) (G3PEabcpp)
   ATP C10H12N5O13P3 [cytosol] + Sn-Glycero-3-phosphoethanolamine [periplasm] + H2O [cytosol] -> Sn-Glycero-3-phosphoethanolamine [cytosol] + ADP C10H12N5O10P2 [cytosol] + H+ [cytosol] + Phosphate [cytosol]

72. Sn-glycerol-3-phosphoethanolamine transport via ABC system (periplasm) (G3PIabcpp)
   ATP C10H12N5O13P3 [cytosol] + Sn-Glycero-3-phospho-1-inositol [periplasm] + H2O [cytosol] -> Sn-Glycero-3-phospho-1-inositol [cytosol] + ADP C10H12N5O10P2 [cytosol] + H+ [cytosol] + Phosphate [cytosol]

73. Glucose-6-phosphate transport via phosphate antiport (periplasm) (G6Pt6_2pp)
   D-Glucose 6-phosphate [periplasm] + 2 Phosphate [cytosol] -> D-Glucose 6-phosphate [cytosol] + 2 Phosphate [periplasm]

74. D-galactonate transport via proton symport (periplasm) (GALCTNt2pp)
   galctn-D [periplasm] + H+ [periplasm] -> galctn-D [cytosol] + H+ [cytosol]

75. D-galacturonate transport via proton symport, reversible (periplasm) (GALURt2rpp)
   D-Galacturonate [periplasm] + H+ [periplasm] <-> D-Galacturonate [cytosol] + H+ [cytosol]

76. D-galactose transport via ABC system (periplasm) (GALabcpp), EC 3.6.3.17
   ATP C10H12N5O13P3 [cytosol] + D-Galactose [periplasm] + H2O [cytosol] -> ADP C10H12N5O10P2 [cytosol] + H+ [cytosol] + D-Galactose [cytosol] + Phosphate [cytosol]

77. D-glucarate transport via proton symport, reversible (periplasm) (GLCRt2rpp)
   D-Glucarate [periplasm] + H+ [periplasm] <-> H+ [cytosol] + D-Glucarate [cytosol]

78. D-glucuronate transport via proton symport, reversible (periplasm) (GLCURt2rpp)
   D-Glucuronate [periplasm] + H+ [periplasm] <-> H+ [cytosol] + D-Glucuronate [cytosol]

79. D-glucose transport in via proton symport (periplasm) (GLCt2pp)
   glc-D [periplasm] + H+ [periplasm] -> H+ [cytosol] + glc-D [cytosol]

80. L-glutamate transport via proton symport, reversible (periplasm) (GLUt2rpp)
   glu-L [periplasm] + H+ [periplasm] <-> H+ [cytosol] + glu-L [cytosol]

81. 4-aminobutyrate/glutamate antiport (periplasm) (GLUABUTt7pp)
   4-Aminobutanoate [cytosol] + glu-L [periplasm] <-> glu-L [cytosol] + 4-Aminobutanoate [periplasm]

82. 4-aminobutyrate transport in via proton symport (periplasm) (ABUTt2pp)
   4-Aminobutanoate [periplasm] + H+ [periplasm] -> H+ [cytosol] + 4-Aminobutanoate [cytosol]

83. Na+/glutamate symport (periplasm) (GLUt4pp)
   glu-L [periplasm] + Sodium [periplasm] -> glu-L [cytosol] + Sodium [cytosol]

84. Glycine betaine transport via ABC system (periplasm) (GLYBabcpp)
   ATP C10H12N5O13P3 [cytosol] + Glycine betaine [periplasm] + H2O [cytosol] -> ADP C10H12N5O10P2 [cytosol] + H+ [cytosol] + Glycine betaine [cytosol] + Phosphate [cytosol]

85. Glycerol-3-phosphate : phosphate antiporter (periplasm) (GLYC3Pt6pp)
   Glycerol 3-phosphate [periplasm] + Phosphate [cytosol] -> Phosphate [periplasm] + Glycerol 3-phosphate [cytosol]

86. D-glycerate transport via proton symport, reversible (periplasm) (GLYCAt2rpp)
   (R)-Glycerate [periplasm] + H+ [periplasm] <-> H+ [cytosol] + (R)-Glycerate [cytosol]

87. Glycolate transport via proton symport, reversible (periplasm) (GLYCLTt2rpp)
   Glycolate C2H3O3 [periplasm] + H+ [periplasm] <-> H+ [cytosol] + Glycolate C2H3O3 [cytosol]

88. Glycolate transport via sodium symport (periplasm) (GLYCLTt4pp)
   Glycolate C2H3O3 [periplasm] + Sodium [periplasm] -> Sodium [cytosol] + Glycolate C2H3O3 [cytosol]

89. Glycerol transport via channel (periplasm) (GLYCtpp)
   Glycerol [cytosol] <-> Glycerol [periplasm]

90. Glycine transport in via proton symport (periplasm) (GLYt2pp)
   Glycine [periplasm] + H+ [periplasm] -> H+ [cytosol] + Glycine [cytosol]

91. Glycine transport in via sodium symport (periplasm) (GLYt4pp)
   Glycine [periplasm] + Sodium [periplasm] -> Sodium [cytosol] + Glycine [cytosol]

92. Guanosine transport in via proton symport (periplasm) (GSNt2pp)
   Guanosine [periplasm] + H+ [periplasm] -> H+ [cytosol] + Guanosine [cytosol]

93. Guanine transport via diffusion (periplasm) (GUAtpp)
   Guanine [periplasm] <-> Guanine [cytosol]

94. H2s transport (periplasm) (H2St1pp)
   Hydrogen sulfide [cytosol] -> Hydrogen sulfide [periplasm]

95. L-histidine transport via ABC system (periplasm) (HISabcpp), EC 3.6.3.21
   ATP C10H12N5O13P3 [cytosol] + H2O [cytosol] + his-L [periplasm] -> ADP C10H12N5O10P2 [cytosol] + H+ [cytosol] + his-L [cytosol] + Phosphate [cytosol]

96. 3-(3-hydroxyphenyl)propionate transport via proton symport, reversible (periplasm) (HPPPNt2rpp)
   3-(3-hydroxy-phenyl)propionate [periplasm] + H+ [periplasm] <-> H+ [cytosol] + 3-(3-hydroxy-phenyl)propionate [cytosol]

97. L-idonate transport via proton symport, reversible (periplasm) (IDONt2rpp), EC 3.6.3
   H+ [periplasm] + idon-L [periplasm] <-> idon-L [cytosol] + H+ [cytosol]

98. L-isoleucine transport via ABC system (periplasm) (ILEabcpp)
   ATP C10H12N5O13P3 [cytosol] + H2O [cytosol] + ile-L [periplasm] -> ADP C10H12N5O10P2 [cytosol] + H+ [cytosol] + Phosphate [cytosol] + ile-L [cytosol]

99. Indole transport via proton symport, irreversible (periplasm) (INDOLEt2pp)
   H+ [cytosol] + Indole [cytosol] -> Indole [periplasm] + H+ [periplasm]

100. Na+/myo-inositol symporter (periplasm) (INOSTt4pp)
   Myo-Inositol [periplasm] + Sodium [periplasm] -> Sodium [cytosol] + Myo-Inositol [cytosol]

101. KDO(2)-lipid IV A transport via ABC system (periplasm) (K2L4Aabcpp)
   ATP C10H12N5O13P3 [cytosol] + H2O [cytosol] + KDO(2)-lipid IV(A) [cytosol] -> ADP C10H12N5O10P2 [cytosol] + H+ [cytosol] + Phosphate [cytosol] + KDO(2)-lipid IV(A) [periplasm]

102. Lactose transport via proton aniport (periplasm) (LCTSt3ipp)
   H+ [periplasm] + Lactose C12H22O11 [cytosol] -> H+ [cytosol] + Lactose C12H22O11 [periplasm]

103. L-leucine transport via ABC system (periplasm) (LEUabcpp)
   ATP C10H12N5O13P3 [cytosol] + H2O [cytosol] + leu-L [periplasm] -> leu-L [cytosol] + ADP C10H12N5O10P2 [cytosol] + H+ [cytosol] + Phosphate [cytosol]

104. L-leucine reversible transport via proton symport (periplasm) (LEUt2rpp)
   H+ [periplasm] + leu-L [periplasm] <-> leu-L [cytosol] + H+ [cytosol]

105. L-Lyxose transport via proton symport (periplasm) (LYXt2pp)
   H+ [periplasm] + lyx-L [periplasm] -> H+ [cytosol] + lyx-L [cytosol]

106. D-Malate transport via proton symport (2 H) (periplasm) (MALDt2_2pp)
   2 H+ [periplasm] + mal-D [periplasm] -> 2 H+ [cytosol] + mal-D [cytosol]

107. Maltopentaose transport via ABC system (periplasm) (MALTPTabcpp)
   ATP C10H12N5O13P3 [cytosol] + H2O [cytosol] + Maltopentaose [periplasm] -> ADP C10H12N5O10P2 [cytosol] + H+ [cytosol] + Phosphate [cytosol] + Maltopentaose [cytosol]

108. Maltotriose transport via ABC system (periplasm) (MALTTRabcpp), EC 3.6.3
   ATP C10H12N5O13P3 [cytosol] + H2O [cytosol] + Maltotriose C18H32O16 [periplasm] -> ADP C10H12N5O10P2 [cytosol] + Maltotriose C18H32O16 [cytosol] + H+ [cytosol] + Phosphate [cytosol]

109. Maltotetraose transport via ABC system (periplasm) (MALTTTRabcpp), EC 3.6.3
   ATP C10H12N5O13P3 [cytosol] + H2O [cytosol] + Maltotetraose [periplasm] -> ADP C10H12N5O10P2 [cytosol] + H+ [cytosol] + Maltotetraose [cytosol] + Phosphate [cytosol]

110. Maltose transport via PEP:Pyr PTS (periplasm) (MALTptspp)
   Maltose C12H22O11 [periplasm] + Phosphoenolpyruvate [cytosol] -> Pyruvate [cytosol] + Maltose 6'-phosphate [cytosol]

111. Malate transport via proton symport (2 H) (periplasm) (MALt2_2pp)
   2 H+ [periplasm] + mal-L [periplasm] -> 2 H+ [cytosol] + mal-L [cytosol]

112. Malate transport via proton symport (3 H) (periplasm) (MALt2_3pp)
   3 H+ [periplasm] + mal-L [periplasm] -> 3 H+ [cytosol] + mal-L [cytosol]

113. D-mannose transport via PEP:Pyr PTS (periplasm) (MANptspp)
   D-Mannose [periplasm] + Phosphoenolpyruvate [cytosol] -> Pyruvate [cytosol] + D-Mannose 6-phosphate [cytosol]

114. L-methionine S-oxide transport via ABC system (periplasm) (METSOX1abcpp)
   ATP C10H12N5O13P3 [cytosol] + H2O [cytosol] + metsox-S-L [periplasm] -> ADP C10H12N5O10P2 [cytosol] + H+ [cytosol] + metsox-S-L [cytosol] + Phosphate [cytosol]

115. S-methylmethionine permease (periplasm) (MMETt2pp)
   H+ [periplasm] + S-Methyl-L-methionine [periplasm] -> H+ [cytosol] + S-Methyl-L-methionine [cytosol]

116. Manganese (Mn+2) transport in via proton symport (periplasm) (MNt2pp)
   H+ [periplasm] + Manganese [periplasm] -> H+ [cytosol] + Manganese [cytosol]

117. Methanesulfonate transport via ABC system (periplasm) (MSO3abcpp)
   ATP C10H12N5O13P3 [cytosol] + H2O [cytosol] + Methanesulfonate [periplasm] -> Methanesulfonate [cytosol] + ADP C10H12N5O10P2 [cytosol] + H+ [cytosol] + Phosphate [cytosol]

118. Nicotinic acid uptake (periplasm) (NACtpp)
   Nicotinate [periplasm] -> Nicotinate [cytosol]

119. NMN permease (periplasm) (NMNPtpp)
   NMN C11H14N2O8P [periplasm] -> NMN C11H14N2O8P [cytosol]

120. NMN transport via NMN glycohydrolase (periplasm) (NMNt7pp), EC 3.2.2.14
   H2O [cytosol] + NMN C11H14N2O8P [periplasm] -> H+ [cytosol] + Alpha-D-Ribose 5-phosphate [cytosol] + Nicotinamide [cytosol]

121. Phosphatidate transport via ABC system (n-C12:0, periplasm) (PA120abcpp)
   ATP C10H12N5O13P3 [cytosol] + H2O [cytosol] + 1,2-didodecanoyl-sn-glycerol 3-phosphate [cytosol] -> ADP C10H12N5O10P2 [cytosol] + H+ [cytosol] + 1,2-didodecanoyl-sn-glycerol 3-phosphate [periplasm] + Phosphate [cytosol]

122. Phosphatidate transport via ABC system (n-C14:1, periplasm) (PA141abcpp)
   ATP C10H12N5O13P3 [cytosol] + H2O [cytosol] + 1,2-ditetradec-7-enoyl-sn-glycerol 3-phosphate [cytosol] -> ADP C10H12N5O10P2 [cytosol] + H+ [cytosol] + 1,2-ditetradec-7-enoyl-sn-glycerol 3-phosphate [periplasm] + Phosphate [cytosol]

123. Phosphatidate transport via ABC system (n-C16:0, periplasm) (PA160abcpp)
   ATP C10H12N5O13P3 [cytosol] + H2O [cytosol] + 1,2-dihexadecanoyl-sn-glycerol 3-phosphate [cytosol] -> ADP C10H12N5O10P2 [cytosol] + H+ [cytosol] + Phosphate [cytosol] + 1,2-dihexadecanoyl-sn-glycerol 3-phosphate [periplasm]

124. Phosphatidate transport via ABC system (n-C16:1, periplasm) (PA161abcpp)
   ATP C10H12N5O13P3 [cytosol] + H2O [cytosol] + 1,2-dihexadec-9-enoyl-sn-glycerol 3-phosphate [cytosol] -> ADP C10H12N5O10P2 [cytosol] + 1,2-dihexadec-9-enoyl-sn-glycerol 3-phosphate [periplasm] + H+ [cytosol] + Phosphate [cytosol]

125. Phenylacetaldehyde reversible transport via proton symport (periplasm) (PACALDt2rpp)
   H+ [periplasm] + Phenylacetaldehyde [periplasm] <-> H+ [cytosol] + Phenylacetaldehyde [cytosol]

126. Phosphatidylethanolamine transport via ABC system (n-C14:1, periplasm) (PE141abcpp)
   ATP C10H12N5O13P3 [cytosol] + H2O [cytosol] + Phosphatidylethanolamine (ditetradec-7-enoyl, n-C14:1) [cytosol] -> ADP C10H12N5O10P2 [cytosol] + H+ [cytosol] + Phosphate [cytosol] + Phosphatidylethanolamine (ditetradec-7-enoyl, n-C14:1) [periplasm]

127. Phosphatidylethanolamine transport via ABC system (n-C16:0, periplasm) (PE160abcpp)
   ATP C10H12N5O13P3 [cytosol] + H2O [cytosol] + Phosphatidylethanolamine (dihexadecanoyl, n-C16:0) [cytosol] -> ADP C10H12N5O10P2 [cytosol] + H+ [cytosol] + Phosphate [cytosol] + Phosphatidylethanolamine (dihexadecanoyl, n-C16:0) [periplasm]

128. Phosphatidylethanolamine transport via ABC system (n-C16:1, periplasm) (PE161abcpp)
   ATP C10H12N5O13P3 [cytosol] + H2O [cytosol] + Phosphatidylethanolamine (dihexadec-9enoyl, n-C16:1) [cytosol] -> ADP C10H12N5O10P2 [cytosol] + H+ [cytosol] + Phosphate [cytosol] + Phosphatidylethanolamine (dihexadec-9enoyl, n-C16:1) [periplasm]

129. Phosphatidylethanolamine transport via ABC system (n-C18:1, periplasm) (PE181abcpp)
   ATP C10H12N5O13P3 [cytosol] + H2O [cytosol] + Phosphatidylethanolamine (dioctadec-11-enoyl, n-C18:1) [cytosol] -> ADP C10H12N5O10P2 [cytosol] + H+ [cytosol] + Phosphatidylethanolamine (dioctadec-11-enoyl, n-C18:1) [periplasm] + Phosphate [cytosol]

130. Phosphatidylglycerol transport via ABC system (n-C12:0, periplasm) (PG120abcpp)
   ATP C10H12N5O13P3 [cytosol] + H2O [cytosol] + Phosphatidylglycerol (didodecanoyl, n-C12:0) [cytosol] -> ADP C10H12N5O10P2 [cytosol] + H+ [cytosol] + Phosphatidylglycerol (didodecanoyl, n-C12:0) [periplasm] + Phosphate [cytosol]

131. Phosphatidylglycerol transport via ABC system (n-C14:0, periplasm) (PG140abcpp)
   ATP C10H12N5O13P3 [cytosol] + H2O [cytosol] + Phosphatidylglycerol (ditetradecanoyl, n-C14:0) [cytosol] -> Phosphatidylglycerol (ditetradecanoyl, n-C14:0) [periplasm] + ADP C10H12N5O10P2 [cytosol] + H+ [cytosol] + Phosphate [cytosol]

132. Phosphatidylglycerol transport via ABC system (n-C14:1, periplasm) (PG141abcpp)
   ATP C10H12N5O13P3 [cytosol] + H2O [cytosol] + Phosphatidylglycerol (ditetradec-7-enoyl, n-C14:1) [cytosol] -> ADP C10H12N5O10P2 [cytosol] + Phosphatidylglycerol (ditetradec-7-enoyl, n-C14:1) [periplasm] + H+ [cytosol] + Phosphate [cytosol]

133. Phosphatidylglycerol transport via ABC system (n-C16:1, periplasm) (PG161abcpp)
   ATP C10H12N5O13P3 [cytosol] + H2O [cytosol] + Phosphatidylglycerol (dihexadec-9-enoyl, n-C16:1) [cytosol] -> Phosphatidylglycerol (dihexadec-9-enoyl, n-C16:1) [periplasm] + ADP C10H12N5O10P2 [cytosol] + H+ [cytosol] + Phosphate [cytosol]

134. Phosphatidylglycerol transport via ABC system (n-C18:1, periplasm) (PG181abcpp)
   ATP C10H12N5O13P3 [cytosol] + H2O [cytosol] + Phosphatidylglycerol (dioctadec-11-enoyl, n-C18:1) [cytosol] -> ADP C10H12N5O10P2 [cytosol] + Phosphatidylglycerol (dioctadec-11-enoyl, n-C18:1) [periplasm] + H+ [cytosol] + Phosphate [cytosol]

135. Phosphatidylglycerophosphate transport via ABC system (n-C14:0, periplasm) (PGP140abcpp)
   ATP C10H12N5O13P3 [cytosol] + H2O [cytosol] + Phosphatidylglycerophosphate (ditetradecanoyl, n-C14:0) [cytosol] -> ADP C10H12N5O10P2 [cytosol] + H+ [cytosol] + Phosphatidylglycerophosphate (ditetradecanoyl, n-C14:0) [periplasm] + Phosphate [cytosol]

136. Phosphatidylglycerophosphate transport via ABC system (n-C16:1, periplasm) (PGP161abcpp)
   ATP C10H12N5O13P3 [cytosol] + H2O [cytosol] + Phosphatidylglycerophosphate (dihexadec-9-enoyl, n-C16:1) [cytosol] -> ADP C10H12N5O10P2 [cytosol] + H+ [cytosol] + Phosphatidylglycerophosphate (dihexadec-9-enoyl, n-C16:1) [periplasm] + Phosphate [cytosol]

137. Phosphatidylglycerophosphate transport via ABC system (n-C18:0, periplasm) (PGP180abcpp)
   ATP C10H12N5O13P3 [cytosol] + H2O [cytosol] + Phosphatidylglycerophosphate (dioctadecanoyl, n-C18:0) [cytosol] -> ADP C10H12N5O10P2 [cytosol] + Phosphatidylglycerophosphate (dioctadecanoyl, n-C18:0) [periplasm] + H+ [cytosol] + Phosphate [cytosol]

138. Phosphatidylglycerophosphate transport via ABC system (n-C18:1, periplasm) (PGP181abcpp)
   ATP C10H12N5O13P3 [cytosol] + H2O [cytosol] + Phosphatidylglycerophosphate (dioctadec-11-enoyl, n-C18:1) [cytosol] -> ADP C10H12N5O10P2 [cytosol] + H+ [cytosol] + Phosphatidylglycerophosphate (dioctadec-11-enoyl, n-C18:1) [periplasm] + Phosphate [cytosol]

139. Protoheme transport via ABC system (periplasm) (PHEMEabcpp), EC 3.6.3.41
   ATP C10H12N5O13P3 [cytosol] + H2O [cytosol] + Protoheme C34H30FeN4O4 [cytosol] -> ADP C10H12N5O10P2 [cytosol] + H+ [cytosol] + Protoheme C34H30FeN4O4 [periplasm] + Phosphate [cytosol]

140. L-phenylalanine reversible transport via proton symport (periplasm) (PHEt2rpp)
   H+ [periplasm] + phe-L [periplasm] <-> H+ [cytosol] + phe-L [cytosol]

141. L-Prolinylglycine (Pro-Gly) transport via ABC system (periplasm) (PROGLYabcpp)
   ATP C10H12N5O13P3 [cytosol] + H2O [cytosol] + L-Prolinylglycine [periplasm] -> ADP C10H12N5O10P2 [cytosol] + H+ [cytosol] + Phosphate [cytosol] + L-Prolinylglycine [cytosol]

142. L-proline reversible transport via proton symport (periplasm) (PROt2rpp)
   H+ [periplasm] + pro-L [periplasm] <-> pro-L [cytosol] + H+ [cytosol]

143. Na+/Proline-L symporter (periplasm) (PROt4pp)
   Sodium [periplasm] + pro-L [periplasm] -> pro-L [cytosol] + Sodium [cytosol]

144. Psicoselysine transport via proton symport (periplasm) (PSCLYSt2pp)
   H+ [periplasm] + Psicoselysine [periplasm] -> Psicoselysine [cytosol] + H+ [cytosol]

145. Putrescine/ornithine antiporter (periplasm) (PTRCORNt7pp)
   Ornithine [cytosol] + Putrescine [periplasm] <-> Putrescine [cytosol] + Ornithine [periplasm]

146. Arginine/ornithine antiporter (periplasm) (ARGORNt7pp)
   arg-L [periplasm] + Ornithine [cytosol] <-> Ornithine [periplasm] + arg-L [cytosol]

147. L-arginine transport out via proton antiport (cytoplasm to periplasm) (ARGt3pp)
   arg-L [cytosol] + H+ [periplasm] -> H+ [cytosol] + arg-L [periplasm]

148. L-arginine transport via ABC system (periplasm) (ARGabcpp), EC 3.6.3.21
   arg-L [periplasm] + ATP C10H12N5O13P3 [cytosol] + H2O [cytosol] -> ADP C10H12N5O10P2 [cytosol] + H+ [cytosol] + arg-L [cytosol] + Phosphate [cytosol]

149. Putrescine transport in via proton symport (PTRCt2pp)
   H+ [periplasm] + Putrescine [periplasm] -> Putrescine [cytosol] + H+ [cytosol]

150. D-ribose transport via ABC system (periplasm) (RIBabcpp), EC 3.6.3.17
   ATP C10H12N5O13P3 [cytosol] + H2O [cytosol] + rib-D [periplasm] -> ADP C10H12N5O10P2 [cytosol] + H+ [cytosol] + rib-D [cytosol] + Phosphate [cytosol]

151. L-serine reversible transport via proton symport (periplasm) (SERt2rpp)
   H+ [periplasm] + ser-L [periplasm] <-> H+ [cytosol] + ser-L [cytosol]

152. L-serine via sodium symport (periplasm) (SERt4pp)
   Sodium [periplasm] + ser-L [periplasm] -> Sodium [cytosol] + ser-L [cytosol]

153. Shikimate transport in via proton symport (periplasm) (SKMt2pp)
   H+ [periplasm] + Shikimate [periplasm] -> Shikimate [cytosol] + H+ [cytosol]

154. Spermidine transport via ABC system (periplasm) (SPMDabcpp), EC 3.6.3.31
   ATP C10H12N5O13P3 [cytosol] + H2O [cytosol] + Spermidine [periplasm] -> ADP C10H12N5O10P2 [cytosol] + H+ [cytosol] + Spermidine [cytosol] + Phosphate [cytosol]

155. Sucrose transport via PEP:Pyr  (periplasm) (SUCptspp)
   Phosphoenolpyruvate [cytosol] + Sucrose C12H22O11 [periplasm] -> Pyruvate [cytosol] + Sucrose 6-phosphate [cytosol]

156. Sulfoacetate transport via ABC system (periplasm) (SULFACabcpp)
   ATP C10H12N5O13P3 [cytosol] + H2O [cytosol] + Sulfoacetate [periplasm] -> ADP C10H12N5O10P2 [cytosol] + H+ [cytosol] + Phosphate [cytosol] + Sulfoacetate [cytosol]

157. Taurine transport via ABC system (periplasm) (TAURabcpp), EC 3.6.3.36
   ATP C10H12N5O13P3 [cytosol] + H2O [cytosol] + Taurine C2H7NO3S [periplasm] -> ADP C10H12N5O10P2 [cytosol] + H+ [cytosol] + Taurine C2H7NO3S [cytosol] + Phosphate [cytosol]

158. Thiol:disulfide reductase (DsbC) (TDSR1)
   Protein disulfide isomerase II (oxidized) [periplasm] + Fused thiol:disulfide interchange protein (reduced) [cytosol] -> Fused thiol:disulfide interchange protein (oxidized) [cytosol] + Protein disulfide isomerase II (reduced) [periplasm]

159. Thiamine transport via ABC system (periplasm) (THMabcpp)
   ATP C10H12N5O13P3 [cytosol] + H2O [cytosol] + Thiamin [periplasm] -> ADP C10H12N5O10P2 [cytosol] + H+ [cytosol] + Thiamin [cytosol] + Phosphate [cytosol]

160. L-threonine transport via ABC system (periplasm) (THRabcpp)
   ATP C10H12N5O13P3 [cytosol] + H2O [cytosol] + thr-L [periplasm] -> ADP C10H12N5O10P2 [cytosol] + thr-L [cytosol] + H+ [cytosol] + Phosphate [cytosol]

161. L-threonine  via sodium symport (periplasm) (THRt4pp)
   Sodium [periplasm] + thr-L [periplasm] -> thr-L [cytosol] + Sodium [cytosol]

162. Thymine transport out via proton antiport (periplasm) (THYMt3pp)
   H+ [periplasm] + Thymine C5H6N2O2 [cytosol] -> Thymine C5H6N2O2 [periplasm] + H+ [cytosol]

163. L-tryptophan reversible transport via proton symport (periplasm) (TRPt2rpp)
   H+ [periplasm] + trp-L [periplasm] <-> trp-L [cytosol] + H+ [cytosol]

164. L-tyrosine reversible transport via proton symport (periplasm) (TYRt2rpp)
   H+ [periplasm] + tyr-L [periplasm] <-> tyr-L [cytosol] + H+ [cytosol]

165. Uracil transport in via proton symport (periplasm) (URAt2pp)
   H+ [periplasm] + Uracil [periplasm] -> H+ [cytosol] + Uracil [cytosol]

166. Uridine transport in via proton symport (periplasm) (URIt2pp)
   H+ [periplasm] + Uridine [periplasm] -> H+ [cytosol] + Uridine [cytosol]

167. L-valine reversible transport via proton symport (periplasm) (VALt2rpp)
   H+ [periplasm] + val-L [periplasm] <-> H+ [cytosol] + val-L [cytosol]

168. Xanthine transport in via proton symport (periplasm) (XANt2pp)
   H+ [periplasm] + Xanthine [periplasm] -> H+ [cytosol] + Xanthine [cytosol]

169. Xanthine reversible transport (periplasm) (XANtpp)
   Xanthine [periplasm] <-> Xanthine [cytosol]

170. D-xylose transport in via proton symport (periplasm) (XYLt2pp)
   H+ [periplasm] + xyl-D [periplasm] -> H+ [cytosol] + xyl-D [cytosol]

171. Lysine/Cadaverine antiporter (periplasm) (CADVtpp)
   1,5-Diaminopentane [cytosol] + H+ [periplasm] + lys-L [periplasm] -> H+ [cytosol] + 1,5-Diaminopentane [periplasm] + lys-L [cytosol]

172. L-lysine transport out via proton antiport (cytoplasm to periplasm) (LYSt3pp)
   H+ [periplasm] + lys-L [cytosol] -> H+ [cytosol] + lys-L [periplasm]

173. L-lysine transport in via proton symport (periplasm) (LYSt2pp)
   H+ [periplasm] + lys-L [periplasm] -> H+ [cytosol] + lys-L [cytosol]

174. L-cysteine export via ABC system (cytoplasm to periplasm) (CYSabc2pp), EC 3.6.3.21
   ATP C10H12N5O13P3 [cytosol] + cys-L [cytosol] + H2O [cytosol] -> ADP C10H12N5O10P2 [cytosol] + H+ [cytosol] + cys-L [periplasm] + Phosphate [cytosol]

175. L-cysteine uptake via ABC system (periplasm) (CYSabcpp), EC 3.6.3.21
   ATP C10H12N5O13P3 [cytosol] + cys-L [periplasm] + H2O [cytosol] -> ADP C10H12N5O10P2 [cytosol] + H+ [cytosol] + cys-L [cytosol] + Phosphate [cytosol]

176. L-cysteine export via facilitated transport (CYStpp)
   cys-L [cytosol] -> cys-L [periplasm]

177. Formate transport via proton symport (uptake only, periplasm) (FORt2pp)
   Formate [periplasm] + H+ [periplasm] -> H+ [cytosol] + Formate [cytosol]

178. Formate transport via diffusion (cytoplasm to periplasm) (FORtppi)
   Formate [cytosol] -> Formate [periplasm]

179. Glutathione export via ABC system (cytoplasm to periplasm) (GTHRDabc2pp)
   ATP C10H12N5O13P3 [cytosol] + Reduced glutathione [cytosol] + H2O [cytosol] -> ADP C10H12N5O10P2 [cytosol] + H+ [cytosol] + Phosphate [cytosol] + Reduced glutathione [periplasm]

180. Reduced glutathione via ABC system (periplasm) (GTHRDabcpp)
   ATP C10H12N5O13P3 [cytosol] + Reduced glutathione [periplasm] + H2O [cytosol] -> Reduced glutathione [cytosol] + ADP C10H12N5O10P2 [cytosol] + H+ [cytosol] + Phosphate [cytosol]